Branched-Chain Amino Acid Biosynthesis in Bacillus subtilis subsp. subtilis str. 168
Subsystem of Bacillus_subtilis_subsp._subtilis_str._168_SEED_model (yw595/SEED), a genome-scale metabolic model of Bacillus subtilis subsp. subtilis str. 168. It holds 15 reactions and 11 genes.

1. L-Isoleucine:NAD+ oxidoreductase(deaminating) (rxn01573), EC 1.4.1.9
   H2O + NAD + L-Isoleucine <=> NADH + NH3 + H+ + 3MOP  (cytosol)
   Genes: peg.2412

2. L-threonine ammonia-lyase (rxn00737), EC 4.3.1.19
   L-Threonine => NH3 + 2-Oxobutyrate  (cytosol)
   Genes: peg.2183

3. (S)-2-Aceto-2-hydroxybutanoate pyruvate-lyase (carboxylating) (rxn03194), EC 2.2.1.6
   2-Oxobutyrate + 2-Hydroxyethyl-ThPP <=> TPP + 2-Aceto-2-hydroxybutanoate  (cytosol)
   Genes: peg.2833 and peg.2834

4. 2-Acetolactate pyruvate-lyase (carboxylating) (rxn02185), EC 2.2.1.6
   TPP + ALCTT <=> Pyruvate + 2-Hydroxyethyl-ThPP  (cytosol)
   Genes: (peg.2833 and peg.2834) or (peg.3608)

5. (S)-2-Aceto-2-hydroxybutanoate:NADP+ oxidoreductase (isomerizing) (rxn03436), EC 1.1.1.86
   2-Aceto-2-hydroxybutanoate <=> (R)-3-Hydroxy-3-methyl-2-oxopentanoate  (cytosol)
   Genes: peg.2832

6. (R)-2,3-Dihydroxy-3-methylpentanoate:NADP+ oxidoreductase (rxn03435), EC 1.1.1.86
   NADP + 2,3-Dihydroxy-3-methylvalerate <=> NADPH + H+ + (R)-3-Hydroxy-3-methyl-2-oxopentanoate  (cytosol)
   Genes: peg.2832

7. (R)-2,3-Dihydroxy-3-methylbutanoate:NADP+ oxidoreductase (rxn03068), EC 1.1.1.86
   NADP + 2,3-Dihydroxy-isovalerate <=> NADPH + H+ + 2-Oxo-3-hydroxyisovalerate  (cytosol)
   Genes: peg.2832

8. 2-Acetolactate methylmutase (rxn02187), EC 5.4.99.3
   ALCTT <=> 2-Oxo-3-hydroxyisovalerate  (cytosol)
   Genes: peg.2832

9. 2,3-Dihydroxy-3-methylbutanoate hydro-lyase (rxn00898), EC 4.2.1.9
   2,3-Dihydroxy-isovalerate => H2O + 3-Methyl-2-oxobutanoate  (cytosol)
   Genes: peg.2193

10. 3-Carboxy-3-hydroxy-4-methylpentanoate 3-methyl-2-oxobutanoate-lyase (rxn00902), EC 4.1.3.12
   H2O + Acetyl-CoA + 3-Methyl-2-oxobutanoate => CoA + H+ + 2-Isopropylmalate  (cytosol)
   Genes: peg.2831

11. 2-Isopropylmalate hydro-lyase (rxn02789), EC 4.2.1.33
   2-Isopropylmalate <=> H2O + 2-Isopropylmaleate  (cytosol)
   Genes: peg.2828 and peg.2829

12. 3-Isopropylmalate hydro-lyase (rxn02811), EC 4.2.1.33
   3-Isopropylmalate <=> H2O + 2-Isopropylmaleate  (cytosol)
   Genes: peg.2828 and peg.2829

13. L-Valine:NAD+ oxidoreductase(deaminating) (rxn01045), EC 1.4.1.9
   H2O + NAD + L-Valine <=> NADH + NH3 + H+ + 3-Methyl-2-oxobutanoate  (cytosol)
   Genes: peg.2412

14. (R)-2,3-Dihydroxy-3-methylpentanoate hydro-lyase (rxn03437), EC 4.2.1.9
   2,3-Dihydroxy-3-methylvalerate => H2O + 3MOP  (cytosol)
   Genes: peg.2193

15. 3-Isopropylmalate:NAD+ oxidoreductase (rxn03062), EC 1.1.1.85
   NAD + 3-Isopropylmalate <=> NADH + H+ + 2-isopropyl-3-oxosuccinate  (cytosol)
   Genes: peg.2830

Genes: peg.2828, peg.2829, peg.2831, peg.2832, peg.2412, peg.2183, peg.2193, peg.2833, peg.2834, peg.3608, peg.2830